A KEGG organism pathway
Organism: Pseudoalteromonas sp. LC2018020214 (Prokaryotes > Bacteria > other Gammaproteobacteria > Pseudoalteromonas)
Projected from a reference pathway through KEGG orthologs, so not all of it need apply to this organism.

Genes
- JG479_06595: undecaprenyl-phosphate glucose phosphotransferase [K03606; EC 2.7.8.31]
- wecA (JG479_02345): (GenBank) UDP-N-acetylglucosamine--undecaprenyl-phosphate N-acetylglucosaminephosphotransferase [K02851; EC 2.7.8.33, 2.7.8.35]
- cysE (JG479_03855): (GenBank) serine O-acetyltransferase [K00640; EC 2.3.1.30]
- JG479_06570: hypothetical protein [K00640; EC 2.3.1.30]
- JG479_02320

The pathway described above: Exopolysaccharide biosynthesis - Pseudoalteromonas sp. LC2018020214
KEGG pathway pslc00543
Class: Metabolism > Glycan biosynthesis and metabolism
